One subsystem of iECIAI39_1322 (pascalaldo/bigg_models_data), a genome-scale metabolic model of an organism or community that the file does not name: 228 reactions and 180 genes (part 2 of 2).

reaction | equation | compartment | EC | gene rule | PMID
Sirohydrochlorin cobaltochelatase | Co2+ + dihydrosirohydrochlorin → Cobalt-precorrin-2 + 2 H+ | cytosol | 4.99.1.3 | ECIAI39_3852 | -
uroporphyrinogen decarboxylase (uroporphyrinogen III) | Uroporphyrinogen III + 4 H+ → 4 CO2 + Coproporphyrinogen III | cytosol | 4.1.1.37 | ECIAI39_4387 | -
coproporphyrinogen oxidase (O2 required) | O2 + 2 H+ + Coproporphyrinogen III → Protoporphyrinogen IX + 2 CO2 + 2 H2O | cytosol | 1.3.3.3 | ECIAI39_2581 | -
protoporphyrinogen oxidase (aerobic) | Protoporphyrinogen IX + 1.5 O2 → 3 H2O + Protoporphyrin | cytosol | 1.3.3.4 | ECIAI39_3145 | -
protoporphyrinogen oxidase (anaerobic) | Protoporphyrinogen IX + 3 Fumarate → Protoporphyrin + 3 Succinate | cytosol | 1.3.3.4 | ECIAI39_3145 | -
Oxygen Independent coproporphyrinogen-III oxidase | 2 S-Adenosyl-L-methionine + Coproporphyrinogen III → 2 5'-Deoxyadenosine + Protoporphyrinogen IX + 2 L-Methionine + 2 CO2 | cytosol | 1.3.98.3, 1.3.99.22 | ECIAI39_3134 | -
O-Phospho-4-hydroxy-L-threonine:2-oxoglutarate aminotransferase | L-Glutamate + 2-Oxo-3-hydroxy-4-phosphobutanoate ⇌ O-Phospho-4-hydroxy-L-threonine + 2-Oxoglutarate | cytosol | 2.6.1.52 | ECIAI39_2241 | -
2-succinyl-5-enolpyruvyl-6-hydroxy-3-cyclohexene-1-carboxylate synthase | Isochorismate + H+ + 2-Oxoglutarate → CO2 + 2-succinyl-5-enolpyruvyl-6-hydroxy-3-cyclohexene-1-carboxylate | cytosol | 2.2.1.9 | ECIAI39_2412 | -
2-succinyl-6-hydroxy-2,4-cyclohexadiene 1-carboxylate synthase | 2-succinyl-5-enolpyruvyl-6-hydroxy-3-cyclohexene-1-carboxylate → Pyruvate + 2-Succinyl-6-hydroxy-2,4-cyclohexadiene-1-carboxylate | cytosol | 4.2.99.20 | ECIAI39_2411 | -
O-succinylbenzoate-CoA synthase | 2-Succinyl-6-hydroxy-2,4-cyclohexadiene-1-carboxylate → o-Succinylbenzoate + H2O | cytosol | 4.2.1.113 | ECIAI39_2409 | -
o-succinylbenzoate-CoA ligase | o-Succinylbenzoate + ATP + CoA → AMP + Diphosphate + O-Succinylbenzoyl-CoA | cytosol | 6.2.1.26 | ECIAI39_2408 | -
1,4-dihydroxy-2-napthoyl-CoA synthase | O-Succinylbenzoyl-CoA + H+ → 1,4-dihydroxy-2-napthoyl-CoA + H2O | cytosol | - | ECIAI39_2410 | -
1,4-dihydroxy-2-napthoyl-CoA thioesterase | 1,4-dihydroxy-2-napthoyl-CoA + H2O → H+ + 1,4-Dihydroxy-2-naphthoate + CoA | cytosol | - | ECIAI39_0711 | -
naphthoate synthase | O-Succinylbenzoyl-CoA → 1,4-Dihydroxy-2-naphthoate + CoA | cytosol | 4.1.3.36 | ECIAI39_2410 | -
4-Hydroxy-L-threonine synthase | O-Phospho-4-hydroxy-L-threonine + H2O → 4-Hydroxy-L-threonine + Phosphate | cytosol | 4.2.3, 4.2.3.1 | ECIAI39_0003 | -
4-Hydroxy-L-threonine kinase | ATP + 4-Hydroxy-L-threonine → O-Phospho-4-hydroxy-L-threonine + H+ + ADP | cytosol | 2.7.1 | ECIAI39_0002 | -
4-amino-2-methyl-5-phosphomethylpyrimidine synthetase | NAD+ + 5-amino-1-(5-phospho-D-ribosyl)imidazole + H2O → 2 Formate + 3 H+ + NADH + 4-Amino-2-methyl-5-phosphomethylpyrimidine | cytosol | - | ECIAI39_4384 | -
phosphomethylpyrimidine kinase | ATP + 4-Amino-2-methyl-5-phosphomethylpyrimidine → 2-Methyl-4-amino-5-hydroxymethylpyrimidine diphosphate + ADP | cytosol | 2.7.4.7 | ECIAI39_0914 | -
2-Methyl-4-amino-5-hydroxymethylpyrimidine diphosphatase | 2-Methyl-4-amino-5-hydroxymethylpyrimidine diphosphate + H2O → Phosphate + H+ + 4-Amino-2-methyl-5-phosphomethylpyrimidine | cytosol | - | ECIAI39_0227 or ECIAI39_2003 | -
aspartate 1-decarboxylase | L-Aspartate + H+ → CO2 + beta-Alanine | cytosol | 4.1.1.11, 4.1.1.15 | ECIAI39_0131 | -
pantothenate synthase | ATP + beta-Alanine + (R)-Pantoate → (R)-Pantothenate + Diphosphate + AMP + H+ | cytosol | 6.3.2.1 | ECIAI39_0134 | -
pantothenate kinase | ATP + (R)-Pantothenate → H+ + D-4'-Phosphopantothenate + ADP | cytosol | 2.7.1.33 | ECIAI39_4363 | -
phosphopantothenate-cysteine ligase | L-Cysteine + D-4'-Phosphopantothenate + CTP → N-((R)-4-Phosphopantothenoyl)-L-cysteine + Diphosphate + CMP + H+ | cytosol | 6.3.2.5 | ECIAI39_4157 | -
phosphopantothenoylcysteine decarboxylase | N-((R)-4-Phosphopantothenoyl)-L-cysteine + H+ → Pantetheine 4'-phosphate + CO2 | cytosol | 4.1.1.36 | ECIAI39_4157 | -
pantetheine-phosphate adenylyltransferase | Pantetheine 4'-phosphate + ATP + H+ → Dephospho-CoA + Diphosphate | cytosol | 2.7.7.3 | ECIAI39_4152 | -
dephospho-CoA kinase | Dephospho-CoA + ATP → H+ + CoA + ADP | cytosol | 2.7.1.24 | ECIAI39_0104 | -
triphosphoribosyl-dephospho-CoA synthase | ATP + Dephospho-CoA → Adenine + 2'-(5''-triphosphoribosyl)-3'-dephospho-CoA | cytosol | 2.4.2.52 | ECIAI39_0589 | -
L-aspartate oxidase | L-Aspartate + Ubiquinone-8 → Iminoaspartate + H+ + Ubiquinol-8 | cytosol | - | ECIAI39_2779 | -
quinolinate synthase | Iminoaspartate + Dihydroxyacetone phosphate → Phosphate + 2 H2O + Quinolinate | cytosol | 2.5.1.72 | ECIAI39_0718 | -
nicotinate-nucleotide diphosphorylase (carboxylating) | 5-Phospho-alpha-D-ribose 1-diphosphate + 2 H+ + Quinolinate → CO2 + Nicotinate D-ribonucleotide + Diphosphate | cytosol | 2.4.2.19 | ECIAI39_0109 | -
Nicotinate-nucleotide dimethylbenzimidazole phosphoribosyltransferase | Nicotinate D-ribonucleotide + 5,6-Dimethylbenzimidazole → Nicotinate + H+ + N1-(5-Phospho-alpha-D-ribosyl)-5,6-dimethylbenzimidazole | cytosol | 2.4.2.21 | ECIAI39_1056 | -
alpha-ribazole 5-phosphate phosphatase | H2O + N1-(5-Phospho-alpha-D-ribosyl)-5,6-dimethylbenzimidazole → Phosphate + N1-(alpha-D-ribosyl)-5,6-dimethylbenzimidazole | cytosol | 3.1.3.73 | ECIAI39_0613 | -
Adenosylcobalamin 5'-phosphate synthase | Adenosine-GDP-cobinamide + N1-(alpha-D-ribosyl)-5,6-dimethylbenzimidazole → H+ + GMP + Adenosylcobalamin | cytosol | 2.7.8.26 | ECIAI39_1055 | -
cob(I)alamin adenosyltransferase | Cob(I)alamin + ATP + H+ ⇌ Inorganic triphosphate + Adenosylcobalamin | cytosol | 2.5.1.17 | ECIAI39_1608 | -
Cobinamide adenyltransferase | ATP + Cobinamide + H+ ⇌ Adenosyl cobinamide + Inorganic triphosphate | cytosol | 2.5.1.17 | ECIAI39_1608 | -
Adenosyl cobinamide kinase | ATP + Adenosyl cobinamide → H+ + Adenosyl cobinamide phosphate + ADP | cytosol | 2.7.1.156 | ECIAI39_1054 | -
Adenosyl cobinamide phosphate guanyltransferase | H+ + Adenosyl cobinamide phosphate + GTP → Diphosphate + Adenosine-GDP-cobinamide | cytosol | 2.7.7.62 | ECIAI39_1054 | -
Adenosylcobalamin phosphate synthase | Adenosine-GDP-cobinamide + N1-(5-Phospho-alpha-D-ribosyl)-5,6-dimethylbenzimidazole → H+ + Adenosylcobalamin-phosphate + GMP | cytosol | - | ECIAI39_1055 | -
Adenosylcobalamin phosphate phosphatase | H2O [periplasm] + Adenosylcobalamin-phosphate [cytosol] → Phosphate [periplasm] + Adenosylcobalamin [cytosol] | several | - | ECIAI39_0613 | -
nicotinic acid mononucleotide pyrophosphorylase | 5-Phospho-alpha-D-ribose 1-diphosphate + Nicotinate + ATP + H2O → Nicotinate D-ribonucleotide + Phosphate + Diphosphate + ADP | cytosol | 6.3.4.21 | ECIAI39_2216 | -
L-aspartate oxidase | Menaquinone 8 + L-Aspartate → Iminoaspartate + Menaquinol 8 + H+ | cytosol | - | ECIAI39_2779 | -
L-aspartate oxidase | L-Aspartate + Fumarate → Iminoaspartate + H+ + Succinate | cytosol | 1.5.99 | ECIAI39_2779 | -
L-aspartate oxidase | L-Aspartate + O2 → Iminoaspartate + H+ + Hydrogen peroxide | cytosol | 1.4.3.16 | ECIAI39_2779 | -
Chorismate pyruvate lyase | chorismate → 4-Hydroxybenzoate + Pyruvate | cytosol | 4.1.3.40 | ECIAI39_4460 | -
cyclic pyranopterin monophosphate synthase | H2O + GTP → cyclic pyranopterin monophosphate + Diphosphate | cytosol | 4.1.99.18 | ECIAI39_0757 and ECIAI39_0759 | -
3,4-Dihydroxy-2-butanone-4-phosphate synthase | D-Ribulose 5-phosphate → Formate + 3,4-dihydroxy-2-butanone 4-phosphate + H+ | cytosol | 4.1.99.12 | ECIAI39_3538 | -
riboflavin synthase | 4-(1-D-Ribitylamino)-5-aminouracil + 3,4-dihydroxy-2-butanone 4-phosphate → Phosphate + 6,7-Dimethyl-8-(1-D-ribityl)lumazine + 2 H2O | cytosol | 2.5.1.78, 2.5.1.9 | ECIAI39_1394 | -
riboflavin synthase | 2 6,7-Dimethyl-8-(1-D-ribityl)lumazine → 4-(1-D-Ribitylamino)-5-aminouracil + Riboflavin | cytosol | 2.5.1.9 | ECIAI39_0261 | -
flavin reductase | NADPH + H+ + Riboflavin → NADP+ + Reduced riboflavin | cytosol | 1.5.1.30, 1.5.1.41 | ECIAI39_3153 or (ECIAI39_2945 and ECIAI39_2946) | -
flavin reductase (NAD) | H+ + Riboflavin + NADH → NAD+ + Reduced riboflavin | cytosol | 1.5.1.36, 1.5.1.41 | ECIAI39_3153 | -
riboflavin kinase | ATP + Riboflavin → H+ + FMN + ADP | cytosol | 2.7.1.26 | ECIAI39_0026 | -
FMN adenylyltransferase | ATP + H+ + FMN → FAD + Diphosphate | cytosol | 2.7.7.2 | ECIAI39_0026 | -
FMN reductase | H+ + NADH + FMN → NAD+ + Reduced FMN | cytosol | 1.5.1.-, 1.5.1.36, 1.5.1.39 | ECIAI39_2210 or ECIAI39_3153 | -
FMN reductase | NADPH + H+ + FMN → NADP+ + Reduced FMN | cytosol | 1.5.1.-, 1.5.1.38, 1.5.1.39 | ECIAI39_3153 or ECIAI39_2210 or (ECIAI39_2945 and ECIAI39_2946) | -
2,3-dihydroxybenzoylserine hydrolase | 2,3-dihydroxybenzoylserine + H2O → L-Serine + 2,3-Dihydroxybenzoate | cytosol | - | - | -
2,3-dihydro-2,3-dihydroxybenzoate dehydrogenase | NAD+ + 2,3-Dihydro-2,3-dihydroxybenzoate ⇌ H+ + 2,3-Dihydroxybenzoate + NADH | cytosol | 1.3.1.28 | ECIAI39_0573 | -
2,3-dihydroxybenzoate adenylate synthase | ATP + H+ + 2,3-Dihydroxybenzoate → Diphosphate + (2,3-Dihydroxybenzoyl)adenylate | cytosol | 2.7.7.58 | ECIAI39_0571 | -
enterochelin synthase | 3 (2,3-Dihydroxybenzoyl)adenylate + 3 L-seryl-AMP → Enterochelin + 6 AMP + 9 H+ | cytosol | - | ECIAI39_0557 | -
(L-seryl)adenylate synthase | ATP + H+ + L-Serine ⇌ Diphosphate + L-seryl-AMP | cytosol | - | ECIAI39_0563 | -
1-Deoxy-D-xylulose kinase | ATP + 1-deoxy-D-xylulose → 1-deoxy-D-xylulose 5-phosphate + H+ + ADP | cytosol | 2.7.1 | ECIAI39_4076 | -
Erythrose 4-phosphate dehydrogenase | D-Erythrose 4-phosphate + NAD+ + H2O ⇌ 2 H+ + NADH + 4-Phospho-D-erythronate | cytosol | 1.2.1.72 | ECIAI39_3341 or ECIAI39_1274 | -
Erythronate 4-phosphate (4per) dehydrogenase | NAD+ + 4-Phospho-D-erythronate ⇌ H+ + NADH + 2-Oxo-3-hydroxy-4-phosphobutanoate | cytosol | 1.1.1.290 | ECIAI39_2469 | -
FAD reductase | FAD + H+ + NADH → NAD+ + FADH2 | cytosol | 1.5.1.36, 1.5.1.37, 1.5.1.45 | ECIAI39_3153 | -
FAD reductase | NADPH + FAD + H+ → NADP+ + FADH2 | cytosol | 1.5.1.30, 1.5.1.45 | ECIAI39_2945 and ECIAI39_2946 | -
GDP diphosphokinase | ATP + GDP → AMP + H+ + Guanosine 3',5'-bis(diphosphate) | cytosol | 2.7.6.5 | ECIAI39_3203 or ECIAI39_4172 | -
guanosine-3',5'-bis(diphosphate) 3'-diphosphatase | H2O + Guanosine 3',5'-bis(diphosphate) → Diphosphate + GDP | cytosol | 3.1.7.2 | ECIAI39_4172 | -
glutathione hydralase (periplasmic) | Reduced glutathione + H2O → Cys-Gly + L-Glutamate | periplasm | 3.4.19, 3.4.19.13 | ECIAI39_3927 | -
GTP cyclohydrolase I | H2O + GTP → Formate + H+ + 2-Amino-4-hydroxy-6-(erythro-1,2,3-trihydroxypropyl)dihydropteridine triphosphate | cytosol | 3.5.4.16 | ECIAI39_2292 | -
6-carboxy-5,6,7,8-tetrahydropterin synthase | H2O + 2-Amino-4-hydroxy-6-(erythro-1,2,3-trihydroxypropyl)dihydropteridine triphosphate → 6-carboxy-5,6,7,8-tetrahydropterin + Acetaldehyde + H+ + Inorganic triphosphate | cytosol | 4.1.2.50 | ECIAI39_2947 | -
7-deaza-7-carboxyguanine synthase | 6-carboxy-5,6,7,8-tetrahydropterin + H+ → 7-deaza-7-carboxyguanine + Ammonium | cytosol | 4.3.99.3 | - | -
7-cyano-7-carbaguanine synthase | ATP + 7-deaza-7-carboxyguanine + Ammonium → Phosphate + H+ + H2O + ADP + 7-cyano-7-carbaguanine | cytosol | 6.3.4.20 | ECIAI39_0229 | -
7-cyano-7-deazaguanine reductase | 2 NADPH + 3 H+ + 7-cyano-7-carbaguanine → 7-aminomethyl-7-deazaguanine + 2 NADP+ | cytosol | 1.7.1.13 | ECIAI39_3216 | -
dihydroneopterin triphosphate 2'-epimerase | 2-Amino-4-hydroxy-6-(erythro-1,2,3-trihydroxypropyl)dihydropteridine triphosphate ⇌ dihydromonapterin-triphosphate | cytosol | 5.1.99. | ECIAI39_2450 | -
Dihydroneopterin triphosphate pyrophosphatase | H2O + 2-Amino-4-hydroxy-6-(erythro-1,2,3-trihydroxypropyl)dihydropteridine triphosphate → Dihydroneopterin monophosphate + H+ + Diphosphate | cytosol | 3.6.1.67 | ECIAI39_0102 or ECIAI39_1184 | -
Dihydroneopterin monophosphate dephosphorylase | Dihydroneopterin monophosphate + H2O → Phosphate + Dihydroneopterin | cytosol | 3.6.1, 3.6.1.- | - | -
dihydroneopterin aldolase reversible | Dihydroneopterin ⇌ 6-hydroxymethyl dihydropterin + Glycolaldehyde | cytosol | 4.1.2.25 | ECIAI39_3554 | -
6-hydroxymethyl-dihydropterin pyrophosphokinase | ATP + 6-hydroxymethyl dihydropterin → AMP + H+ + 6-hydroxymethyl-dihydropterin pyrophosphate | cytosol | 2.7.6.3 | ECIAI39_0146 | -
Dihydroneopterin epimerase | Dihydroneopterin ⇌ Dihydromonapterin | cytosol | - | ECIAI39_3554 | -
Dihydromonapterin reductase | NADPH + H+ + Dihydromonapterin → Tetrahydromonapterin + NADP+ | cytosol | - | ECIAI39_1452 | -
GTP cyclohydrolase II (25drapp) | 3 H2O + GTP → Formate + 2 H+ + Diphosphate + 2,5-Diamino-6-(ribosylamino)-4-(3H)-pyrimidinone 5'-phosphate | cytosol | 3.5.4.25 | ECIAI39_1618 | -
diaminohydroxyphosphoribosylaminopryrimidine deaminase (25drapp) | H2O + H+ + 2,5-Diamino-6-(ribosylamino)-4-(3H)-pyrimidinone 5'-phosphate → 5-Amino-6-(5'-phosphoribosylamino)uracil + Ammonium | cytosol | 3.5.4.26 | ECIAI39_0262 | -
5-amino-6-(5-phosphoribosylamino)uracil reductase | 5-Amino-6-(5'-phosphoribosylamino)uracil + NADPH + H+ → 5-Amino-6-(5'-phosphoribitylamino)uracil + NADP+ | cytosol | 1.1.1.193 | ECIAI39_0262 | -
pyrimidine phosphatase | 5-Amino-6-(5'-phosphoribitylamino)uracil + H2O → 4-(1-D-Ribitylamino)-5-aminouracil + Phosphate | cytosol | 3.1.3.-, 3.1.3.104 | - | -
GTP diphosphokinase | ATP + GTP → AMP + H+ + Guanosine 3'-diphosphate 5'-triphosphate | cytosol | 2.7.6.5 | ECIAI39_3203 | -
guanosine 3'-diphosphate 5'-triphosphate 3'-diphosphatase | H2O + Guanosine 3'-diphosphate 5'-triphosphate → Diphosphate + GTP | cytosol | 3.1.7.2 | ECIAI39_4172 | -
guanosine-5'-triphosphate,3'-diphosphate diphosphatase | H2O + Guanosine 3'-diphosphate 5'-triphosphate → Phosphate + H+ + Guanosine 3',5'-bis(diphosphate) | cytosol | 3.6.1.11, 3.6.1.40 | ECIAI39_3008 | -
hydroxyethylthiazole kinase | ATP + 4-Methyl-5-(2-hydroxyethyl)-thiazole → 4-Methyl-5-(2-phosphoethyl)-thiazole + H+ + ADP | cytosol | 2.7.1.50 | ECIAI39_0913 | -
hydroxymethylpyrimidine kinase (ATP) | ATP + 4-Amino-5-hydroxymethyl-2-methylpyrimidine → H+ + 4-Amino-2-methyl-5-phosphomethylpyrimidine + ADP | cytosol | 2.7.1.49 | ECIAI39_0914 or ECIAI39_2564 | -
isochorismate synthase | chorismate ⇌ Isochorismate | cytosol | 5.4.4.2 | ECIAI39_2413 | -
isochorismatase | Isochorismate + H2O → 2,3-Dihydro-2,3-dihydroxybenzoate + Pyruvate | cytosol | 3.3.2.1 | ECIAI39_0572 | -
Isochorismate Synthase | chorismate → Isochorismate | cytosol | - | ECIAI39_0570 | -
Lipoate-ATP adenylate transferase | Lipoate + ATP → lipoyl-AMP + Diphosphate | cytosol | 2.7.7.63, 6.3.1.20 | ECIAI39_4918 | -
Lipoyl-adenylate protein ligase | lipoyl-AMP → lipoate (protein bound) + AMP | cytosol | - | ECIAI39_4918 | -
Lipoyl(octanoyl) transferase | H+ + Octanoyl-ACP (n-C8:0ACP) → acyl carrier protein + octanoate (protein bound) | cytosol | - | ECIAI39_0605 | -
Malonyl-CoA methyltransferase | Malonyl-CoA + S-Adenosyl-L-methionine → malonyl-CoA methyl ester + S-Adenosyl-L-homocysteine | cytosol | - | ECIAI39_0753 | -
3-Oxo-glutaryl-[ACP] methyl ester synthase | H+ + malonyl-CoA methyl ester + Malonyl-[acyl-carrier protein] → CO2 + 3-Oxo-glutaryl-[acyl-carrier protein] methyl ester + CoA | cytosol | - | ECIAI39_2070 | -
3-Oxo-glutaryl-[ACP] methyl ester reductase | NADPH + H+ + 3-Oxo-glutaryl-[acyl-carrier protein] methyl ester → NADP+ + 3-Hydroxyglutaryl-[acyl-carrier protein] methyl ester | cytosol | - | ECIAI39_2068 | -
3-Oxo-glutaryl-[ACP] methyl ester dehydratase | 3-Hydroxyglutaryl-[acyl-carrier protein] methyl ester → Enoylglutaryl-[acyl-carrier protein] methyl ester + H2O | cytosol | 4.2.1.59 | ECIAI39_0183 | -
Enoylglutaryl-[ACP] methyl ester reductase | NADPH + H+ + Enoylglutaryl-[acyl-carrier protein] methyl ester → Glutaryl-[acyl-carrier protein] methyl ester + NADP+ | cytosol | 1.3.1.10 | ECIAI39_1630 | -
3-Oxo-pimeloyl-[ACP] methyl ester synthase | Glutaryl-[acyl-carrier protein] methyl ester + H+ + Malonyl-[acyl-carrier protein] → CO2 + acyl carrier protein + 3-Oxo-pimeloyl-[acyl-carrier protein] methyl ester | cytosol | - | ECIAI39_2472 | -
3-Oxo-pimeloyl-[ACP] methyl ester reductase | NADPH + H+ + 3-Oxo-pimeloyl-[acyl-carrier protein] methyl ester → 3-Hydroxypimeloyl-[acyl-carrier protein] methyl ester + NADP+ | cytosol | - | ECIAI39_2068 | -
3-Oxo-pimeloyl-[ACP] methyl ester dehydratase | 3-Hydroxypimeloyl-[acyl-carrier protein] methyl ester → Enoylpimeloyl-[acyl-carrier protein] methyl ester + H2O | cytosol | 4.2.1.59 | ECIAI39_0183 | -
Enoylpimeloyl-[ACP] methyl ester reductase | Enoylpimeloyl-[acyl-carrier protein] methyl ester + NADPH + H+ → NADP+ + Pimeloyl-[acyl-carrier protein] methyl ester | cytosol | 1.3.1.10 | ECIAI39_1630 | -
Pimeloyl-[ACP] methyl ester esterase | Pimeloyl-[acyl-carrier protein] methyl ester + H2O → Pimeloyl-[acyl-carrier protein] + Methanol | cytosol | 3.1.1.85 | ECIAI39_3892 | -
3-methyl-2-oxobutanoate hydroxymethyltransferase | 3-Methyl-2-oxobutanoate + 5,10-Methylenetetrahydrofolate + H2O → 5,6,7,8-Tetrahydrofolate + 2-Dehydropantoate | cytosol | 2.1.2.11 | ECIAI39_0135 | -
2-dehydropantoate 2-reductase | NADPH + H+ + 2-Dehydropantoate → NADP+ + (R)-Pantoate | cytosol | 1.1.1.169 | ECIAI39_0251 or ECIAI39_3012 | -
NAD diphosphatase | NAD+ + H2O → NMN + AMP + 2 H+ | cytosol | 3.6.1.22, 3.6.1.9 | ECIAI39_4386 or ECIAI39_2556 | -
nicotinamide-nucleotide adenylyltransferase | NMN + ATP + H+ → NAD+ + Diphosphate | cytosol | 2.7.7.1, 2.7.7.18 | ECIAI39_4922 or ECIAI39_0614 | -
nicotinamide-nucleotide amidase | NMN + H2O → Nicotinate D-ribonucleotide + Ammonium | cytosol | 3.5.1.42 | - | -
NMN nucleosidase | NMN + H2O → alpha-D-Ribose 5-phosphate + H+ + Nicotinamide | cytosol | 3.2.2.14 | - | -
nicotinamidase | H2O + Nicotinamide → Nicotinate + Ammonium | cytosol | 3.5.1.19 | ECIAI39_1287 | -
NAD kinase | NAD+ + ATP → NADP+ + H+ + ADP | cytosol | 2.7.1.23 | ECIAI39_2818 | -
NAD nucleosidase | NAD+ + H2O → H+ + ADPribose + Nicotinamide | cytosol | 3.2.2.5, 3.2.2.6, 3.5.1.- | - | -
NADP phosphatase | NADP+ + H2O → NAD+ + Phosphate | cytosol | 3.1.3.-, 3.1.3.1, 3.1.3.2 | - | -
NAD synthase (nh3) | Deamino-NAD+ + ATP + Ammonium → NAD+ + AMP + H+ + Diphosphate | cytosol | 6.3.1.5, 6.3.5.1 | ECIAI39_1314 | -
Octanoate non-lipoylated apo domain ligase | ATP + H+ + octanoate (n-C8:0) → AMP + Diphosphate + octanoate (protein bound) | cytosol | - | ECIAI39_4918 | -
thiamine kinase | ATP + Thiamin → H+ + Thiamin monophosphate + ADP | cytosol | 2.7.1.89 | ECIAI39_2054 | -
tyrosine lyase | NADPH + S-Adenosyl-L-methionine + L-Tyrosine → 5'-Deoxyadenosine + L-Methionine + p-Cresol + NADP+ + H+ + dehydroglycine | cytosol | 4.1.99.19 | ECIAI39_4380 | -
Biotin sulfoxide reductase | d-biotin d-sulfoxide + NADH + H+ → NAD+ + Biotin + H2O | cytosol | - | ECIAI39_4059 | -
nmn hydrolysis | NMN + H2O → Phosphate + N-Ribosylnicotinamide | extracellular space | 3.1.3.-, 3.1.3.5 | ECIAI39_2947 | -
ribosylnicotinamide kinase | N-Ribosylnicotinamide + ATP → NMN + H+ + ADP | cytosol | 2.7.1.22 | ECIAI39_4922 | -
Biotin sulfoxide reductase | NADPH + H+ + d-biotin d-sulfoxide → NADP+ + Biotin + H2O | cytosol | 1.-.-.- | ECIAI39_4059 | -

Subsystem: Cofactor and Prosthetic Group Biosynthesis